Path2Models BMID000000141636: Ubiquinone and other terpenoid-quinone biosynthesis
Organism: Streptococcus pneumoniae (strain CGSP14)
2 reactions and 1 gene.
The model assigns no subsystems; reactions are grouped by the KEGG pathway of their KEGG reaction, so a group may be only a fragment of its pathway. Arrows are two-way because the pipeline did not curate directions.

reaction | equation | compartment | EC | gene rule | PMID
L-tyrosine:2-oxoglutarate aminotransferase | 2-oxoglutarate + L-tyrosine zwitterion <=> 3-(4-hydroxyphenyl)pyruvate + L-glutamate | intracellular | 2.6.1.1, 2.6.1.5, 2.6.1.57, 2.6.1.9 | - | -
chorismate hydroxymutase | chorismate(2-) <=> isochorismate(2-) | intracellular | 5.4.4.2, 5.4.99.6 | MetaCyc_GI38_1815_MONOMER | -